Phosphonate and phosphinate metabolism in Neisseria gonorrhoeae TCDC-NG08107
Subsystem of Path2Models BMID000000142191, a genome-scale metabolic model of Neisseria gonorrhoeae TCDC-NG08107. It holds 1 reaction and 1 gene.
The model assigns no subsystems; reactions are grouped by the KEGG pathway of their KEGG reaction, so a group may be only a fragment of its pathway. Arrows are two-way because the pipeline did not curate directions.

1. Phosphonoacetate phosphonohydrolase, EC 3.11.1.2
   H2O + hydrogen phosphonatoacetate(2-) ⇌ H(+) + acetate + phosphate  (intracellular)
   Genes: NGTW08_1738